# Fatty acid metabolism - Corynebacterium kefirresidentii
KEGG pathway ckf01212
Organism: Corynebacterium kefirresidentii (Prokaryotes > Bacteria > Actinomycetota > Corynebacterium)
Projected from a reference pathway through KEGG orthologs, so not all of it need apply to this organism.
Class: Pathway map

Reactions:
- Acetoacetyl-[acp] => (3R)-3-Hydroxybutanoyl-[acyl-carrier protein]. (3R)-3-Hydroxybutanoyl-[acyl-carrier protein] + NADP+ <=> Acetoacetyl-[acp] + NADPH + H+ (R04533, EC 1.1.1.100). Catalysed by 3-oxoacyl-[acyl-carrier protein] reductase: fabG (I6I12_03565).
- 3-Oxohexanoyl-[acp] => (3R)-3-Hydroxyhexanoyl-[acyl-carrier protein]. (3R)-3-Hydroxyhexanoyl-[acyl-carrier protein] + NADP+ <=> 3-Oxohexanoyl-[acp] + NADPH + H+ (R04953, EC 1.1.1.100). Catalysed by 3-oxoacyl-[acyl-carrier protein] reductase: fabG.
- 3-Oxooctanoyl-[acp] => (3R)-3-Hydroxyoctanoyl-[acyl-carrier protein]. (3R)-3-Hydroxyoctanoyl-[acyl-carrier protein] + NADP+ <=> 3-Oxooctanoyl-[acp] + NADPH + H+ (R04536, EC 1.1.1.100). Catalysed by 3-oxoacyl-[acyl-carrier protein] reductase: fabG.
- 3-Oxodecanoyl-[acp] => (3R)-3-Hydroxydecanoyl-[acyl-carrier protein]. (3R)-3-Hydroxydecanoyl-[acyl-carrier protein] + NADP+ <=> 3-Oxodecanoyl-[acp] + NADPH (R04534, EC 1.1.1.100). Catalysed by 3-oxoacyl-[acyl-carrier protein] reductase: fabG.
- 3-Oxododecanoyl-[acp] => (3R)-3-Hydroxydodecanoyl-[acyl-carrier protein]. (3R)-3-Hydroxydodecanoyl-[acyl-carrier protein] + NADP+ <=> 3-Oxododecanoyl-[acp] + NADPH + H+ (R04964, EC 1.1.1.100). Catalysed by 3-oxoacyl-[acyl-carrier protein] reductase: fabG.
- 3-Oxotetradecanoyl-[acp] => (3R)-3-Hydroxytetradecanoyl-[acyl-carrier protein]. (3R)-3-Hydroxytetradecanoyl-[acyl-carrier protein] + NADP+ <=> 3-Oxotetradecanoyl-[acp] + NADPH + H+ (R04566, EC 1.1.1.100). Catalysed by 3-oxoacyl-[acyl-carrier protein] reductase: fabG.
- 3-Oxohexadecanoyl-[acp] => (3R)-3-Hydroxypalmitoyl-[acyl-carrier protein]. (3R)-3-Hydroxypalmitoyl-[acyl-carrier protein] + NADP+ <=> 3-Oxohexadecanoyl-[acp] + NADPH + H+ (R04543, EC 1.1.1.100). Catalysed by 3-oxoacyl-[acyl-carrier protein] reductase: fabG.
- 3-Oxohexanoyl-CoA <=> Butanoyl-CoA + Acetyl-CoA. Acetyl-CoA + Butanoyl-CoA <=> CoA + 3-Oxohexanoyl-CoA (R01177, EC 2.3.1.9). Catalysed by acetyl-CoA C-acetyltransferase: I6I12_04100.
- Acetoacetyl-CoA <=> Acetyl-CoA. 2 Acetyl-CoA <=> CoA + Acetoacetyl-CoA (R00238, EC 2.3.1.9). Catalysed by acetyl-CoA C-acetyltransferase: I6I12_04100.
- Acetyl-CoA => Malonyl-CoA. ATP + Acetyl-CoA + HCO3- <=> ADP + Orthophosphate + Malonyl-CoA (R00742, EC 6.4.1.2). Catalysed by acetyl-CoA carboxylase, biotin carboxylase subunit: accC (I6I12_04135); acetyl-CoA carboxylase biotin carboxyl carrier protein: accB (I6I12_04130); acetyl-CoA/propionyl-CoA/long-chain acyl-CoA carboxylase, biotin carboxylase, biotin carboxyl carrier protein: I6I12_09975, I6I12_10170.
- Hexadecanoic acid => Palmitoyl-CoA. ATP + Hexadecanoic acid + CoA <=> AMP + Palmitoyl-CoA + Diphosphate (R01280, EC 6.2.1.3). Catalysed by long-chain-fatty-acid---CoA ligase: I6I12_03915, I6I12_11420, I6I12_11430, I6I12_11435.
- 3-Oxostearoyl-[acp] => (3R)-3-Hydroxyoctadecanoyl-[acyl-carrier protein]. 3-Oxostearoyl-[acp] + NADPH + H+ <=> (3R)-3-Hydroxyoctadecanoyl-[acyl-carrier protein] + NADP+ (R07763, EC 1.1.1.100). Catalysed by 3-oxoacyl-[acyl-carrier protein] reductase: fabG.

Modules complete in this genome:
- beta-Oxidation, acyl-CoA synthesis (M00086)
